Microbial metabolism in diverse environments - Xanthomonas translucens pv. undulosa (part 2 of 2)
KEGG pathway xtn01120
Organism: Xanthomonas translucens pv. undulosa (Prokaryotes > Bacteria > other Gammaproteobacteria > Xanthomonas)
The steps and any description are KEGG's general ones. This genome's genes are matched to them by orthology.

## Further reactions
  2-Oxoglutarate <=> Succinyl-CoA. 2-Oxoglutarate + CoA + NAD+ <=> Succinyl-CoA + CO2 + NADH + H+ (R08549, EC 1.2.1.105). Catalysed by 2-oxoglutarate dehydrogenase E1 component: sucA (FD63_08600); dihydrolipoyl dehydrogenase: FD63_08590, FD63_16940; 2-oxoglutarate dehydrogenase E2 component (dihydrolipoamide succinyltransferase): FD63_08595.
  4-Aminobutanoate <=> Succinate semialdehyde. 4-Aminobutanoate + 2-Oxoglutarate <=> Succinate semialdehyde + L-Glutamate (R01648, EC 2.6.1.19). Catalysed by 4-aminobutyrate aminotransferase / (S)-3-amino-2-methylpropionate transaminase / 5-aminovalerate transaminase: FD63_09205.
  L-Glutamate <=> L-Glutamyl-tRNA(Glu). tRNA(Glu) + L-Glutamate + ATP <=> L-Glutamyl-tRNA(Glu) + Diphosphate + AMP (R05578, EC 6.1.1.17). Catalysed by glutamyl-tRNA synthetase: FD63_12640.
  L-Glutamyl-tRNA(Glu) <=> (S)-4-Amino-5-oxopentanoate. L-Glutamyl-tRNA(Glu) + NADPH + H+ <=> (S)-4-Amino-5-oxopentanoate + tRNA(Glu) + NADP+ (R04109, EC 1.2.1.70). Catalysed by glutamyl-tRNA reductase: FD63_03665.
  (S)-4-Amino-5-oxopentanoate <=> 5-Aminolevulinate. 5-Aminolevulinate <=> (S)-4-Amino-5-oxopentanoate (R02272, EC 5.4.3.8). Catalysed by glutamate-1-semialdehyde 2,1-aminomutase: FD63_15185.
  5-Aminolevulinate <=> Porphobilinogen. 2 5-Aminolevulinate <=> Porphobilinogen + 2 H2O (R00036, EC 4.2.1.24). Catalysed by porphobilinogen synthase: FD63_01420.
  Porphobilinogen <=> Hydroxymethylbilane. 4 Porphobilinogen + H2O <=> Hydroxymethylbilane + 4 Ammonia (R00084, EC 2.5.1.61). Catalysed by hydroxymethylbilane synthase: FD63_02940.
  Hydroxymethylbilane <=> Uroporphyrinogen III. Hydroxymethylbilane <=> Uroporphyrinogen III + H2O (R03165, EC 4.2.1.75). Catalysed by uroporphyrinogen-III synthase: FD63_01040.
  Uroporphyrinogen III <=> Precorrin 2. 2 S-Adenosyl-L-methionine + Uroporphyrinogen III <=> 2 S-Adenosyl-L-homocysteine + Precorrin 2 (R03194, EC 2.1.1.107). Catalysed by uroporphyrin-III C-methyltransferase / precorrin-2 dehydrogenase / sirohydrochlorin ferrochelatase: FD63_14810; uroporphyrin-III C-methyltransferase: FD63_02860; uroporphyrin-III C-methyltransferase: FD63_01035.
  Precorrin 2 <=> Sirohydrochlorin. Precorrin 2 + NAD+ <=> Sirohydrochlorin + NADH + H+ (R03947, EC 1.3.1.76). Catalysed by uroporphyrin-III C-methyltransferase / precorrin-2 dehydrogenase / sirohydrochlorin ferrochelatase: FD63_14810.
  Isocitrate <=> Glyoxylate. Isocitrate <=> Succinate + Glyoxylate (R00479, EC 4.1.3.1). Catalysed by isocitrate/methylisocitrate lyase: FD63_01215.
  Isocitrate <=> 2-Oxoglutarate. Isocitrate + NAD+ <=> 2-Oxoglutarate + CO2 + NADH + H+ (R00709, EC 1.1.1.41). Catalysed by isocitrate dehydrogenase (NAD+): FD63_04220.
  3-Phospho-D-glycerate <=> 3-Phosphonooxypyruvate. 3-Phospho-D-glycerate + NAD+ <=> 3-Phosphonooxypyruvate + NADH + H+ (R01513, EC 1.1.1.95). Catalysed by D-3-phosphoglycerate dehydrogenase / 2-oxoglutarate reductase: FD63_07870.
  D-Fructose 6-phosphate <=> D-Fructose 1,6-bisphosphate. Diphosphate + D-Fructose 6-phosphate <=> Orthophosphate + D-Fructose 1,6-bisphosphate (R00764, EC 2.7.1.90). Catalysed by ATP-dependent phosphofructokinase / diphosphate-dependent phosphofructokinase: FD63_15265.
  D-Ribose 5-phosphate <=> 5-Phospho-alpha-D-ribose 1-diphosphate. ATP + D-Ribose 5-phosphate <=> AMP + 5-Phospho-alpha-D-ribose 1-diphosphate (R01049, EC 2.7.6.1). Catalysed by ribose-phosphate pyrophosphokinase: FD63_03690.
  Hydrogen sulfide + O-Acetyl-L-serine <=> Acetate + L-Cysteine. O-Acetyl-L-serine + Hydrogen sulfide <=> L-Cysteine + Acetate (R00897, EC 2.5.1.47). Catalysed by cysteine synthase: FD63_14815.
  L-Serine <=> 5,10-Methylenetetrahydromethanopterin. L-Serine + 5,6,7,8-Tetrahydromethanopterin <=> 5,10-Methylenetetrahydromethanopterin + Glycine + H2O (R09099, EC 2.1.2.1). Catalysed by glycine hydroxymethyltransferase: glyA.
  2-Phospho-D-glycerate <=> 3-Phospho-D-glycerate (R01518, EC 5.4.2.11). Catalysed by 2,3-bisphosphoglycerate-dependent phosphoglycerate mutase: gpmA (FD63_12780).
  alpha-D-Glucose 6-phosphate <=> beta-D-Fructose 6-phosphate (R02740, EC 5.3.1.9). Catalysed by glucose-6-phosphate isomerase: FD63_07615.
  Homogentisate <=> 4-Maleylacetoacetate. Homogentisate + Oxygen <=> 4-Maleylacetoacetate (R02519, EC 1.13.11.5). Catalysed by homogentisate 1,2-dioxygenase: FD63_18030.
  4-Maleylacetoacetate <=> 4-Fumarylacetoacetate (R03181, EC 5.2.1.2). Catalysed by maleylacetoacetate isomerase: FD63_16700.
  3-Fumarylpyruvate <=> Fumarate + Pyruvate. 3-Fumarylpyruvate + H2O <=> Fumarate + Pyruvate (R01085, EC 3.7.1.20). Catalysed by fumarylpyruvate hydrolase: FD63_14675.
  Formaldehyde <=> S-(Hydroxymethyl)glutathione. Glutathione + Formaldehyde <=> S-(Hydroxymethyl)glutathione (R06982, EC 4.4.1.22). Catalysed by S-(hydroxymethyl)glutathione synthase: FD63_15635.
  S-(Hydroxymethyl)glutathione <=> S-Formylglutathione. S-(Hydroxymethyl)glutathione + NAD+ <=> S-Formylglutathione + NADH + H+ (R06983, EC 1.1.1.284). Catalysed by S-(hydroxymethyl)glutathione dehydrogenase / alcohol dehydrogenase: FD63_15640.
  S-Formylglutathione <=> Formate. S-Formylglutathione + H2O <=> Formate + Glutathione (R00527, EC 3.1.2.12). Catalysed by S-formylglutathione hydrolase: FD63_15630.
  D-Gluconic acid <=> 6-Phospho-D-gluconate. ATP + D-Gluconic acid <=> ADP + 6-Phospho-D-gluconate (R01737, EC 2.7.1.12). Catalysed by gluconokinase: FD63_19205.
  D-Gluconic acid <=> 2-Keto-D-gluconic acid. D-Gluconic acid + NADP+ <=> 2-Keto-D-gluconic acid + NADPH + H+ (R01739, EC 1.1.1.215). Catalysed by glyoxylate/hydroxypyruvate/2-ketogluconate reductase: FD63_06820.
  2-Dehydro-3-deoxy-D-gluconate <=> (4S)-4,6-Dihydroxy-2,5-dioxohexanoate. 2-Dehydro-3-deoxy-D-gluconate + NAD+ <=> (4S)-4,6-Dihydroxy-2,5-dioxohexanoate + NADH + H+ (R01542, EC 1.1.1.127). Catalysed by 2-dehydro-3-deoxy-D-gluconate 5-dehydrogenase: FD63_00345.
  L-Aspartate 4-semialdehyde <=> (2S,4S)-4-Hydroxy-2,3,4,5-tetrahydrodipicolinate. L-Aspartate 4-semialdehyde + Pyruvate <=> (2S,4S)-4-Hydroxy-2,3,4,5-tetrahydrodipicolinate + H2O (R10147, EC 4.3.3.7). Catalysed by 4-hydroxy-tetrahydrodipicolinate synthase: FD63_10780.
  3-Hydroxypimeloyl-CoA <=> 3-Oxopimeloyl-CoA. 3-Hydroxypimeloyl-CoA + NAD+ <=> 3-Oxopimeloyl-CoA + NADH + H+ (R05305, EC 1.1.1.35). Catalysed by 3-hydroxyacyl-CoA dehydrogenase / enoyl-CoA hydratase / 3-hydroxybutyryl-CoA epimerase: FD63_05805; 3-hydroxyacyl-CoA dehydrogenase: FD63_09440.
  3-Oxopimeloyl-CoA <=> Glutaryl-CoA. 3-Oxopimeloyl-CoA + CoA <=> Glutaryl-CoA + Acetyl-CoA (R05586, EC 2.3.1.16). Catalysed by acetyl-CoA acyltransferase: FD63_09435.
  Xanthine <=> Urate. Xanthine + NAD+ + H2O <=> Urate + NADH + H+ (R02103, EC 1.17.1.4). Catalysed by xanthine dehydrogenase YagR molybdenum-binding subunit: FD63_12590; xanthine dehydrogenase YagS FAD-binding subunit: FD63_12585; xanthine dehydrogenase YagT iron-sulfur-binding subunit: FD63_12580.
  Ammonia <=> L-Glutamine. ATP + L-Glutamate + Ammonia <=> ADP + Orthophosphate + L-Glutamine (R00253, EC 6.3.1.2). Catalysed by glutamine synthetase: glnA (FD63_00975), FD63_11825, FD63_11835.
  Allantoate <=> (S)-Ureidoglycine. Allantoate + H2O <=> (S)-Ureidoglycine + Ammonia + CO2 (R02423, EC 3.5.3.9). Catalysed by allantoate deiminase: FD63_14830.
  3'-Phosphoadenylyl sulfate <=> Adenylyl sulfate. 3'-Phosphoadenylyl sulfate + H2O <=> Adenylyl sulfate + Orthophosphate (R00508, EC 3.1.3.7). Catalysed by 3'(2'), 5'-bisphosphate nucleotidase: FD63_13625.
  O-Succinyl-L-homoserine + Hydrogen sulfide <=> L-Homocysteine + Succinate (R01288, EC 2.5.1.48). Catalysed by cystathionine gamma-synthase: FD63_13410.
  Thiosulfate <=> Sulfite. Thiosulfate + Cyanide ion <=> Sulfite + Thiocyanate (R01931, EC 2.8.1.1). Catalysed by thiosulfate/3-mercaptopyruvate sulfurtransferase: FD63_11980.
  D-Glucose 1-phosphate <=> UDP-glucose. UTP + D-Glucose 1-phosphate <=> Diphosphate + UDP-glucose (R00289, EC 2.7.7.9). Catalysed by UTP--glucose-1-phosphate uridylyltransferase: FD63_09430.
  UDP-glucose <=> UDP-glucuronate. UDP-glucose + H2O + 2 NAD+ <=> UDP-glucuronate + 2 NADH + 2 H+ (R00286, EC 1.1.1.22). Catalysed by UDPglucose 6-dehydrogenase: FD63_08685.
  Ethanol <=> Acetaldehyde. Ethanol + NADP+ <=> Acetaldehyde + NADPH + H+ (R00746, EC 1.1.1.2). Catalysed by alcohol dehydrogenase (NADP+): FD63_01940.
  Ethanol <=> Acetaldehyde. Ethanol + NAD+ <=> Acetaldehyde + NADH + H+ (R00754, EC 1.1.1.1). Catalysed by alcohol dehydrogenase: FD63_12545; S-(hydroxymethyl)glutathione dehydrogenase / alcohol dehydrogenase: FD63_15640; alcohol dehydrogenase, propanol-preferring: FD63_12545, FD63_00130.
  D-Fructose 1-phosphate <=> Glycerone phosphate. D-Fructose 1-phosphate <=> Glycerone phosphate + D-Glyceraldehyde (R02568, EC 4.1.2.13). Catalysed by fructose-bisphosphate aldolase, class I: FD63_14870.
  alpha-D-Glucose <=> beta-D-Glucose (R01602, EC 5.1.3.3). Catalysed by aldose 1-epimerase: FD63_05700.
  D-Glucono-1,5-lactone <=> D-Gluconic acid. D-Glucono-1,5-lactone + H2O <=> D-Gluconic acid (R01519, EC 3.1.1.17). Catalysed by gluconolactonase: FD63_19390.
  beta-D-Glucose <=> beta-D-Glucose 6-phosphate. ATP + beta-D-Glucose <=> ADP + beta-D-Glucose 6-phosphate (R01600, EC 2.7.1.2). Catalysed by glucokinase: FD63_09050, FD63_13650.
  alpha-D-Glucose <=> alpha-D-Glucose 6-phosphate. ATP + alpha-D-Glucose <=> ADP + alpha-D-Glucose 6-phosphate (R01786, EC 2.7.1.2). Catalysed by glucokinase: FD63_09050, FD63_13650.
  D-Glucose 1-phosphate <=> alpha-D-Glucose 6-phosphate (R00959, EC 5.4.2.2). Catalysed by phosphomannomutase / phosphoglucomutase: FD63_01870, FD63_16520.
  Butanoyl-CoA <=> Crotonoyl-CoA. Butanoyl-CoA + NAD+ <=> Crotonoyl-CoA + NADH + H+ (R01171, EC 1.3.1.44). Catalysed by enoyl-[acyl-carrier protein] reductase / trans-2-enoyl-CoA reductase (NAD+): FD63_00180.
  Benzoyl phosphate <=> Benzoate. Benzoyl phosphate + H2O <=> Benzoate + Orthophosphate (R01421, EC 3.6.1.7). Catalysed by acylphosphatase: FD63_14105.
  Pyridoxamine <=> Pyridoxal. Pyridoxamine + H2O + Oxygen <=> Pyridoxal + Ammonia + Hydrogen peroxide (R01710, EC 1.4.3.5). Catalysed by pyridoxamine 5'-phosphate oxidase: FD63_13315.
  Pyridoxine <=> Pyridoxal. Pyridoxine + Oxygen <=> Pyridoxal + Hydrogen peroxide (R01711, EC 1.4.3.5). Catalysed by pyridoxamine 5'-phosphate oxidase: FD63_13315.
  L-Homoserine <=> O-Phospho-L-homoserine. ATP + L-Homoserine <=> ADP + O-Phospho-L-homoserine (R01771, EC 2.7.1.39). Catalysed by homoserine kinase: FD63_07740.
  O-Phospho-L-homoserine <=> L-Threonine. O-Phospho-L-homoserine + H2O <=> L-Threonine + Orthophosphate (R01466, EC 4.2.3.1). Catalysed by threonine synthase: FD63_07755.
  L-Homoserine <=> L-Aspartate 4-semialdehyde. L-Homoserine + NAD+ <=> L-Aspartate 4-semialdehyde + NADH + H+ (R01773, EC 1.1.1.3). Catalysed by homoserine dehydrogenase: FD63_13405; bifunctional aspartokinase / homoserine dehydrogenase 1: FD63_07735.
  L-Homoserine <=> L-Aspartate 4-semialdehyde. L-Homoserine + NADP+ <=> L-Aspartate 4-semialdehyde + NADPH + H+ (R01775, EC 1.1.1.3). Catalysed by homoserine dehydrogenase: FD63_13405; bifunctional aspartokinase / homoserine dehydrogenase 1: FD63_07735.
  L-Homoserine <=> O-Succinyl-L-homoserine. Succinyl-CoA + L-Homoserine <=> CoA + O-Succinyl-L-homoserine (R01777, EC 2.3.1.46). Catalysed by homoserine O-acetyltransferase/O-succinyltransferase: FD63_08900, FD63_13415.
  Pectin <=> Pectate. Pectin + n H2O <=> n Methanol + Pectate (R02362, EC 3.1.1.11). Catalysed by pectinesterase: FD63_07375.
  Pectate <=> Digalacturonate. Pectate + H2O <=> Digalacturonate + Pectate (R02360, EC 3.2.1.15). Catalysed by polygalacturonase: FD63_03115, FD63_07380.
  2,4-Diketo-3-deoxy-L-fuconate <=> (S)-Lactate. 2,4-Diketo-3-deoxy-L-fuconate + H2O <=> (S)-Lactate + Pyruvate (R10691, EC 3.7.1.26). Catalysed by 2,4-didehydro-3-deoxy-L-rhamnonate hydrolase: FD63_18265.
  D-Mannonate <=> D-Fructuronate. D-Mannonate + NAD+ <=> D-Fructuronate + NADH + H+ (R02454, EC 1.1.1.57). Catalysed by fructuronate reductase: FD63_19425.
  epsilon-Caprolactone <=> 6-Hydroxyhexanoic acid. epsilon-Caprolactone + H2O <=> 6-Hydroxyhexanoic acid (R03751, EC 3.1.1.17). Catalysed by gluconolactonase: FD63_19390.
  N-Succinyl-LL-2,6-diaminoheptanedioate <=> LL-2,6-Diaminoheptanedioate. N-Succinyl-LL-2,6-diaminoheptanedioate + H2O <=> Succinate + LL-2,6-Diaminoheptanedioate (R02734, EC 3.5.1.18). Catalysed by succinyl-diaminopimelate desuccinylase: FD63_12195.
  LL-2,6-Diaminoheptanedioate <=> meso-2,6-Diaminoheptanedioate (R02735, EC 5.1.1.7). Catalysed by diaminopimelate epimerase: FD63_03005.
  meso-2,6-Diaminoheptanedioate <=> L-Lysine. meso-2,6-Diaminoheptanedioate <=> L-Lysine + CO2 (R00451, EC 4.1.1.20). Catalysed by diaminopimelate decarboxylase: FD63_14330; bifunctional diaminopimelate decarboxylase / aspartate kinase: FD63_12895.
  D-Fructose <=> D-Fructose 1-phosphate. Protein N(pi)-phospho-L-histidine + D-Fructose <=> Protein histidine + D-Fructose 1-phosphate (R03232, EC 2.7.1.202). Catalysed by fructose PTS system EIIBC or EIIC component: FD63_11140.
  2-Carboxy-2,5-dihydro-5-oxofuran-2-acetate <=> 2-Oxo-2,3-dihydrofuran-5-acetate. 2-Carboxy-2,5-dihydro-5-oxofuran-2-acetate <=> 2-Oxo-2,3-dihydrofuran-5-acetate + CO2 (R03470, EC 4.1.1.44). Catalysed by 4-carboxymuconolactone decarboxylase: FD63_01825.
  D-Allose 6-phosphate <=> D-Allulose 6-phosphate (R09030, EC 5.3.1.6). Catalysed by ribose 5-phosphate isomerase B: FD63_00350.
  3-Hydroxy-3-(4-methylpent-3-en-1-yl)glutaryl-CoA <=> 7-Methyl-3-oxo-6-octenoyl-CoA. 3-Hydroxy-3-(4-methylpent-3-en-1-yl)glutaryl-CoA <=> 7-Methyl-3-oxo-6-octenoyl-CoA + Acetate (R08090, EC 4.1.3.4). Catalysed by hydroxymethylglutaryl-CoA lyase: FD63_07905.
  7-Methyl-3-oxo-6-octenoyl-CoA <=> 5-Methylhex-4-enoyl-CoA + Acetyl-CoA. 7-Methyl-3-oxo-6-octenoyl-CoA + CoA <=> 5-Methylhex-4-enoyl-CoA + Acetyl-CoA (R08091, EC 2.3.1.16). Catalysed by acetyl-CoA acyltransferase: FD63_09435.
  (2E)-5-Methylhexa-2,4-dienoyl-CoA <=> 3-Hydroxy-5-methylhex-4-enoyl-CoA. (2E)-5-Methylhexa-2,4-dienoyl-CoA + H2O <=> 3-Hydroxy-5-methylhex-4-enoyl-CoA (R08093, EC 4.2.1.17). Catalysed by 3-hydroxyacyl-CoA dehydrogenase / enoyl-CoA hydratase / 3-hydroxybutyryl-CoA epimerase: FD63_05805.
  3-Hydroxy-5-methylhex-4-enoyl-CoA <=> 5-Methyl-3-oxo-4-hexenoyl-CoA. 3-Hydroxy-5-methylhex-4-enoyl-CoA + NAD+ <=> 5-Methyl-3-oxo-4-hexenoyl-CoA + NADH + H+ (R08094, EC 1.1.1.35). Catalysed by 3-hydroxyacyl-CoA dehydrogenase / enoyl-CoA hydratase / 3-hydroxybutyryl-CoA epimerase: FD63_05805.
  5-Methyl-3-oxo-4-hexenoyl-CoA <=> 3-Methylcrotonyl-CoA. 5-Methyl-3-oxo-4-hexenoyl-CoA + CoA <=> 3-Methylcrotonyl-CoA + Acetyl-CoA (R08095, EC 2.3.1.16). Catalysed by acetyl-CoA acyltransferase: FD63_09435.
  O-Phospho-L-serine <=> 3-Phosphonooxypyruvate. O-Phospho-L-serine + 2-Oxoglutarate <=> 3-Phosphonooxypyruvate + L-Glutamate (R04173, EC 2.6.1.52). Catalysed by phosphoserine aminotransferase: FD63_11285.
  2,3,4,5-Tetrahydrodipicolinate <=> (2S,4S)-4-Hydroxy-2,3,4,5-tetrahydrodipicolinate. 2,3,4,5-Tetrahydrodipicolinate + NAD+ + H2O <=> (2S,4S)-4-Hydroxy-2,3,4,5-tetrahydrodipicolinate + NADH + H+ (R04198, EC 1.17.1.8). Catalysed by 4-hydroxy-tetrahydrodipicolinate reductase: FD63_09925.
  2,3,4,5-Tetrahydrodipicolinate <=> (2S,4S)-4-Hydroxy-2,3,4,5-tetrahydrodipicolinate. 2,3,4,5-Tetrahydrodipicolinate + NADP+ + H2O <=> (2S,4S)-4-Hydroxy-2,3,4,5-tetrahydrodipicolinate + NADPH + H+ (R04199, EC 1.17.1.8). Catalysed by 4-hydroxy-tetrahydrodipicolinate reductase: FD63_09925.
  2,3,4,5-Tetrahydrodipicolinate <=> N-Succinyl-2-L-amino-6-oxoheptanedioate. Succinyl-CoA + 2,3,4,5-Tetrahydrodipicolinate + H2O <=> CoA + N-Succinyl-2-L-amino-6-oxoheptanedioate (R04365, EC 2.3.1.117). Catalysed by 2,3,4,5-tetrahydropyridine-2,6-dicarboxylate N-succinyltransferase: FD63_12205.
  N-Succinyl-LL-2,6-diaminoheptanedioate <=> N-Succinyl-2-L-amino-6-oxoheptanedioate. N-Succinyl-LL-2,6-diaminoheptanedioate + 2-Oxoglutarate <=> N-Succinyl-2-L-amino-6-oxoheptanedioate + L-Glutamate (R04475, EC 2.6.1.17). Catalysed by acetylornithine/N-succinyldiaminopimelate aminotransferase: FD63_15220.
  trans-3-Chloro-2-propene-1-ol <=> trans-3-Chloroallyl aldehyde. trans-3-Chloro-2-propene-1-ol + NAD+ <=> trans-3-Chloroallyl aldehyde + NADH + H+ (R05233, EC 1.1.1.1). Catalysed by alcohol dehydrogenase: FD63_12545; S-(hydroxymethyl)glutathione dehydrogenase / alcohol dehydrogenase: FD63_15640; alcohol dehydrogenase, propanol-preferring: FD63_12545, FD63_00130.
  cis-3-Chloro-2-propene-1-ol <=> cis-3-Chloroallyl aldehyde. cis-3-Chloro-2-propene-1-ol + NAD+ <=> cis-3-Chloroallyl aldehyde + NADH + H+ (R05234, EC 1.1.1.1). Catalysed by alcohol dehydrogenase: FD63_12545; S-(hydroxymethyl)glutathione dehydrogenase / alcohol dehydrogenase: FD63_15640; alcohol dehydrogenase, propanol-preferring: FD63_12545, FD63_00130.
  Benzoylacetyl-CoA <=> Benzoyl-CoA. Benzoylacetyl-CoA + CoA <=> Benzoyl-CoA + Acetyl-CoA (R05506, EC 2.3.1.16). Catalysed by acetyl-CoA acyltransferase: FD63_09435.
  Phenylpropanoate <=> cis-3-(Carboxy-ethyl)-3,5-cyclo-hexadiene-1,2-diol. Phenylpropanoate + Oxygen + NADH + H+ <=> cis-3-(Carboxy-ethyl)-3,5-cyclo-hexadiene-1,2-diol + NAD+ (R06782, EC 1.14.12.19). Catalysed by 3-phenylpropionate/trans-cinnamate dioxygenase ferredoxin component: FD63_12980.
  D-Mannonate <=> 2-Dehydro-3-deoxy-D-gluconate. D-Mannonate <=> 2-Dehydro-3-deoxy-D-gluconate + H2O (R05606, EC 4.2.1.8). Catalysed by mannonate dehydratase: FD63_19440.
  1-Hydroxymethylnaphthalene <=> 1-Naphthaldehyde. 1-Hydroxymethylnaphthalene + NAD+ <=> 1-Naphthaldehyde + NADH + H+ (R06917, EC 1.1.1.1). Catalysed by alcohol dehydrogenase: FD63_12545; S-(hydroxymethyl)glutathione dehydrogenase / alcohol dehydrogenase: FD63_15640; alcohol dehydrogenase, propanol-preferring: FD63_12545, FD63_00130.
  (2-Naphthyl)methanol <=> 2-Naphthaldehyde. (2-Naphthyl)methanol + NAD+ <=> 2-Naphthaldehyde + NADH + H+ (R06927, EC 1.1.1.1). Catalysed by alcohol dehydrogenase: FD63_12545; S-(hydroxymethyl)glutathione dehydrogenase / alcohol dehydrogenase: FD63_15640; alcohol dehydrogenase, propanol-preferring: FD63_12545, FD63_00130.
  Trinitrotoluene <=> 4-Hydroxylamino-2,6-dinitrotoluene. Trinitrotoluene + 2 NADPH + 2 H+ <=> 4-Hydroxylamino-2,6-dinitrotoluene + 2 NADP+ + H2O (R08014, EC 1.-.-.-). Catalysed by N-ethylmaleimide reductase: FD63_06160.
  Trinitrotoluene <=> 4-Hydroxylamino-2,6-dinitrotoluene. Trinitrotoluene + 2 NADH + 2 H+ <=> 4-Hydroxylamino-2,6-dinitrotoluene + 2 NAD+ + H2O (R08017, EC 1.-.-.-). Catalysed by N-ethylmaleimide reductase: FD63_06160.
  Trinitrotoluene <=> 2-Hydroxylamino-4,6-dinitrotoluene. Trinitrotoluene + 2 NADH + 2 H+ <=> 2-Hydroxylamino-4,6-dinitrotoluene + 2 NAD+ + H2O (R08042, EC 1.-.-.-). Catalysed by N-ethylmaleimide reductase: FD63_06160.
  Links (R)-(+)-Citronellal and Citronellate. (R)-(+)-Citronellal + NAD+ + H2O <=> Citronellate + NADH + H+ (R08087, EC 1.2.1.-). Catalysed by citronellol/citronellal dehydrogenase: FD63_15235.
  Links (S)-(-)-Citronellal and Citronellate. (S)-(-)-Citronellal + NAD+ + H2O <=> Citronellate + NADH + H+ (R08096, EC 1.2.1.-). Catalysed by citronellol/citronellal dehydrogenase: FD63_15235.
  L-Fucose <=> L-Fucono-1,5-lactone. L-Fucose + NAD+ <=> L-Fucono-1,5-lactone + NADH + H+ (R08926, EC 1.1.1.122). Catalysed by D-threo-aldose 1-dehydrogenase: FD63_18280.
  L-Fucono-1,5-lactone <=> L-Fuconate. L-Fucono-1,5-lactone + H2O <=> L-Fuconate (R10689, EC 3.1.1.120). Catalysed by L-fucono-1,5-lactonase: FD63_18275.
  L-Fuconate <=> 2-Dehydro-3-deoxy-L-fuconate. L-Fuconate <=> 2-Dehydro-3-deoxy-L-fuconate + H2O (R03688, EC 4.2.1.68). Catalysed by L-fuconate dehydratase: FD63_18260.
  2-Dehydro-3-deoxy-L-fuconate <=> 2,4-Diketo-3-deoxy-L-fuconate. 2-Dehydro-3-deoxy-L-fuconate + NAD+ <=> 2,4-Diketo-3-deoxy-L-fuconate + NADH + H+ (R10690, EC 1.1.1.434). Catalysed by 2-dehydro-3-deoxy-L-fuconate 4-dehydrogenase: FD63_18270.
  Links beta-Citronellol and (R)-(+)-Citronellal. beta-Citronellol + NAD+ <=> (R)-(+)-Citronellal + NADH + H+ (R10125, EC 1.1.1.-). Catalysed by citronellol/citronellal dehydrogenase: FD63_15235.
  Links (-)-Citronellol and (S)-(-)-Citronellal. (-)-Citronellol + NAD+ <=> (S)-(-)-Citronellal + NADH + H+ (R10126, EC 1.1.1.-). Catalysed by citronellol/citronellal dehydrogenase: FD63_15235.
  3,24-Dioxocholest-4-en-26-oyl-CoA <=> 3-Oxochol-4-en-24-oyl-CoA. 3,24-Dioxocholest-4-en-26-oyl-CoA + CoA <=> 3-Oxochol-4-en-24-oyl-CoA + Propanoyl-CoA (R13467, EC 2.3.1.16). Catalysed by acetyl-CoA acyltransferase: FD63_09435.
  3,22-Dioxochol-4-en-24-oyl-CoA <=> 3-Oxopregnene-20-carboxyl-CoA. 3,22-Dioxochol-4-en-24-oyl-CoA + CoA <=> 3-Oxopregnene-20-carboxyl-CoA + Acetyl-CoA (R13471, EC 2.3.1.16). Catalysed by acetyl-CoA acyltransferase: FD63_09435.
  3-[(3aS,4S,5R,7aS)-5-Hydroxy-7a-methyl-1-oxooctahydro-1H-inden-4-yl]-3-oxopropanoyl-CoA <=> (3aS,4S,5R,7aS)-5-Hydroxy-7a-methyl-1-oxooctahydro-1H-indene-4-carboxyl-CoA + Acetyl-CoA. 3-[(3aS,4S,5R,7aS)-5-Hydroxy-7a-methyl-1-oxooctahydro-1H-inden-4-yl]-3-oxopropanoyl-CoA + CoA <=> (3aS,4S,5R,7aS)-5-Hydroxy-7a-methyl-1-oxooctahydro-1H-indene-4-carboxyl-CoA + Acetyl-CoA (R13479, EC 2.3.1.16). Catalysed by acetyl-CoA acyltransferase: FD63_09435.
  9-Carboxy-6-methyl-3,7-dioxononanoyl-CoA <=> 7-Carboxy-4-methyl-5-oxoheptanoyl-CoA. 9-Carboxy-6-methyl-3,7-dioxononanoyl-CoA + CoA <=> 7-Carboxy-4-methyl-5-oxoheptanoyl-CoA + Acetyl-CoA (R13483, EC 2.3.1.16). Catalysed by acetyl-CoA acyltransferase: FD63_09435.

## Other genes on the map
  FD63_00340: 4-diphosphocytidyl-2C-methyl-D-erythritol kinase [K01815; EC 5.3.1.17]
  FD63_18255: hypothetical protein [K29028; EC 5.1.3.29]

## Modules complete in this genome
  Pentose phosphate pathway (Pentose phosphate cycle) (M00004)
  Pentose phosphate pathway, oxidative phase, glucose-6P => ribulose-5P (M00006)
  Pentose phosphate pathway, non-oxidative phase, fructose-6P => ribose-5P (M00007)
  Entner-Doudoroff pathway, glucose-6P => glyceraldehyde-3P + pyruvate (M00008)
  Assimilatory sulfate reduction, sulfate => H2S (M00176)
  Assimilatory nitrate reduction, nitrate => ammonia (M00531)
  CAM (Crassulacean acid metabolism), dark (M00168)
  Methylcitrate cycle (M00982)
